Sterol Biosynthesis in an organism or community that the file does not name
Subsystem of iNV706 (Fxe/biomodels), a genome-scale metabolic model of an organism or community that the file does not name. It holds 3 reactions and 4 genes.
The model file names no subsystems; reactions are grouped by the subsystem or pathway that their identifiers have in BiGG, VMH, KEGG or MetaCyc, so a group may be only a fragment of its pathway.

1. phosphomevalonate kinase (PMEVK), EC 2.7.4.2
   R 5 Phosphomevalonate + ATP → R 5 Diphosphomevalonate + ADP  (cytosol)
   Genes: EF0902

2. diphosphomevalonate decarboxylase (DPMVD), EC 4.1.1.33
   R 5 Diphosphomevalonate + ATP → ADP + CO2 + Isopentenyl diphosphate + Phosphate  (cytosol)
   Genes: EF0903

3. Hydroxymethylglutaryl CoA reductase (HMGCOAR), EC 1.1.1.34
   CoA + mev_R + 2 NADP+ ⇌ 2 H+ + Hydroxymethylglutaryl CoA + 2 NADPH  (cytosol)
   Genes: (EF1364) or (EF1363)